One subsystem of Path2Models BMID000000141762, a genome-scale metabolic model of Chlorobium phaeobacteroides (strain BS1): 22 reactions and 20 genes.
The model assigns no subsystems; reactions are grouped by the KEGG pathway of their KEGG reaction, so a group may be only a fragment of its pathway. Arrows are two-way because the pipeline did not curate directions.

- H(+) + (6R)-5,10-methylenetetrahydrofolate + dUMP + NADPH <-> dTMP + NADP(+) + (6S)-5,6,7,8-tetrahydrofolate in the intracellular. 5,10-methylenetetrahydrofolate,NADPH:dUMP C-methyltransferase (EC 2.1.1.148), encoded by Cphamn1_2038 or MetaCyc_GHME_2089_MONOMER.
- (6R)-5,10-methylenetetrahydrofolate + dUMP <-> dTMP + dihydrofolate(2-) in the intracellular. 5,10-Methylenetetrahydrofolate:dUMP C-methyltransferase (EC 2.1.1.45), no gene assigned.
- H(+) + dihydrofolate(2-) + NADPH <-> NADP(+) + (6S)-5,6,7,8-tetrahydrofolate in the intracellular. 5,6,7,8-tetrahydrofolate:NADP+ oxidoreductase (EC 1.5.1.3), no gene assigned.
- H(+) + (6R)-5,10-methylenetetrahydrofolate + NADPH <-> 5-methyltetrahydrofolate(2-) + NADP(+) in the intracellular. 5-methyltetrahydrofolate:NADP+ oxidoreductase (EC 1.5.1.20, 1.7.99.5), encoded by Cphamn1_0977.
- L-methionine zwitterion + (6S)-5,6,7,8-tetrahydrofolate <-> homocysteine zwitterion + 5-methyltetrahydrofolate(2-) in the intracellular. 5-Methyltetrahydrofolate:L-homocysteine S-methyltransferase (EC 2.1.1.13, 2.1.1.14), encoded by Cphamn1_2093 or MetaCyc_GHME_2145_MONOMER.
- H(+) + NADH(2-) + (6R)-5,10-methylenetetrahydrofolate <-> 5-methyltetrahydrofolate(2-) + NAD(+) in the intracellular. 5-methyltetrahydrofolate:NAD+ oxidoreductase (EC 1.5.1.20), encoded by Cphamn1_0977 or MetaCyc_GHME_1004_MONOMER.
- 2 H(+) + 2 reduced ferredoxin + (6R)-5,10-methylenetetrahydrofolate <-> 2 oxidized ferredoxin + 5-methyltetrahydrofolate(2-) in the intracellular. 5-methyltetrahydrofolate:ferredoxin oxidoreductase (EC 1.5.7.1), encoded by Cphamn1_0977.
- H(+) + 5-methyltetrahydrofolate(2-) + dimethyl sulfide <-> trimethylsulfonium + (6S)-5,6,7,8-tetrahydrofolate in the intracellular. Trimethylsulfonium:tetrahydrofolate N-methyltransferase (EC 2.1.1.19), no gene assigned.
- H(+) + N(2)-formyl-N(1)-(5-phospho-D-ribosyl)glycinamide(2-) + (6S)-5,6,7,8-tetrahydrofolate <-> 10-formyltetrahydrofolate(2-) + N(1)-(5-phospho-D-ribosyl)glycinamide(1-) in the intracellular. 10-Formyltetrahydrofolate:5'-phosphoribosylglycinamide formyltransferase (EC 2.1.2.2), encoded by Cphamn1_1878 or Cphamn1_2557 or Cphamn1_1877 or MetaCyc_GHME_1927_MONOMER.
- 10-formyltetrahydrofolate(2-) + 5-amino-1-(5-phospho-D-ribosyl)imidazole-4-carboxamide(2-) <-> 5-formamido-1-(5-phospho-D-ribosyl)imidazole-4-carboxamide(2-) + (6S)-5,6,7,8-tetrahydrofolate in the intracellular. 10-Formyltetrahydrofolate:5'-phosphoribosyl-5-amino-4-imidazolecarboxamide formyltransferase (EC 2.1.2.3), encoded by Cphamn1_1877 or Cphamn1_1878 or Cphamn1_2557 or MetaCyc_GHME_1926_MONOMER.
- (6R)-5,10-methylenetetrahydrofolate + H2O + glycine <-> L-serine + (6S)-5,6,7,8-tetrahydrofolate in the intracellular. 5,10-Methylenetetrahydrofolate:glycine hydroxymethyltransferase (EC 2.1.2.1), encoded by Cphamn1_0630 or Cphamn1_2020 or MetaCyc_GHME_652_MONOMER.
- NH4(+) + dihydrolipoylprotein + (6R)-5,10-methylenetetrahydrofolate <-> (6S)-5,6,7,8-tetrahydrofolate + S(8)-aminomethyldihydrolipoylprotein in the intracellular. S-aminomethyldihydrolipoylprotein:(6S)-tetrahydrofolate aminomethyltransferase (ammonia-forming) (EC 2.1.2.10), encoded by Cphamn1_2020 or Cphamn1_0630.
- H2O + 10-formyltetrahydrofolate(2-) <-> H(+) + formate + (6S)-5,6,7,8-tetrahydrofolate in the intracellular. 10-Formyltetrahydrofolate amidohydrolase (EC 3.5.1.10), encoded by Cphamn1_1789 or MetaCyc_GHME_1834_MONOMER.
- ATP + formate + (6S)-5,6,7,8-tetrahydrofolate <-> 10-formyltetrahydrofolate(2-) + ADP + phosphate in the intracellular. Formate:tetrahydrofolate ligase (ADP-forming) (EC 3.5.4.9, 6.3.4.3), encoded by Cphamn1_1877 or Cphamn1_1878 or Cphamn1_2557 or MetaCyc_GHME_1479_MONOMER.
- H2O + (6R)-5,10-methenyltetrahydrofolate <-> H(+) + 10-formyltetrahydrofolate(2-) in the intracellular. 5,10-Methenyltetrahydrofolate 5-hydrolase (decyclizing) (EC 3.5.4.9, 6.3.4.3), encoded by Cphamn1_1442 or MetaCyc_GHME_1479_MONOMER.
- (6S)-5,6,7,8-tetrahydrofolate + N-formylmethionyl-tRNA(fMet) <-> 10-formyltetrahydrofolate(2-) + Met-tRNA(Met) in the intracellular. 10-Formyltetrahydrofolate:L-methionyl-tRNA N-formyltransferase (EC 2.1.2.9), encoded by Cphamn1_0899.
- H2O + N(1)-(5-phospho-D-ribosyl)glycinamide(1-) + (6R)-5,10-methenyltetrahydrofolate <-> 2 H(+) + N(2)-formyl-N(1)-(5-phospho-D-ribosyl)glycinamide(2-) + (6S)-5,6,7,8-tetrahydrofolate in the intracellular. R04326 (EC 2.1.2.2), encoded by Cphamn1_1878 or Cphamn1_2557.
- D-alanine zwitterion + (6R)-5,10-methylenetetrahydrofolate + H2O <-> 2-methylserine zwitterion + (6S)-5,6,7,8-tetrahydrofolate in the intracellular. 5,10-Methylenetetrahydrofolate:D-alanine 2-hydroxymethyltransferase (EC 2.1.2.7), encoded by Cphamn1_0630 or Cphamn1_2020.
- (6R)-5,10-methylenetetrahydrofolate + NAD(+) <-> NADH(2-) + (6R)-5,10-methenyltetrahydrofolate in the intracellular. 5,10-methylenetetrahydrofolate:NAD+ oxidoreductase (EC 1.5.1.15, 1.5.1.5), encoded by Cphamn1_1442 or MetaCyc_GHME_1479_MONOMER.
- (6R)-5,10-methylenetetrahydrofolate + NADP(+) <-> (6R)-5,10-methenyltetrahydrofolate + NADPH in the intracellular. 5,10-methylenetetrahydrofolate:NADP+ oxidoreductase (EC 1.5.1.5), encoded by Cphamn1_1442 or MetaCyc_GHME_1479_MONOMER.
- H(+) + ATP + 5-Formyltetrahydrofolate <-> H(+) + (6R)-5,10-methenyltetrahydrofolate + ADP + phosphate in the intracellular. 5-Formyltetrahydrofolate cyclo-ligase (ADP-forming) (EC 6.3.3.2), encoded by Cphamn1_1320.
- H2O + (6R)-5,10-methenyltetrahydrofolate <-> H(+) + 5-Formyltetrahydrofolate in the intracellular. S-Aminomethyldihydrolipoylprotein:(6S)-tetrahydrofolate aminomethyltransferase (ammonia-forming) (EC 2.1.2.10), encoded by Cphamn1_2020.

Genes: Cphamn1_1878, Cphamn1_2557, Cphamn1_1877, MetaCyc_GHME_1927_MONOMER, MetaCyc_GHME_1926_MONOMER, Cphamn1_2038, MetaCyc_GHME_2089_MONOMER, Cphamn1_0630, Cphamn1_2020, MetaCyc_GHME_652_MONOMER, Cphamn1_2093, MetaCyc_GHME_2145_MONOMER, Cphamn1_1789, MetaCyc_GHME_1834_MONOMER, Cphamn1_0977, MetaCyc_GHME_1004_MONOMER, Cphamn1_1442, MetaCyc_GHME_1479_MONOMER, Cphamn1_1320, Cphamn1_0899

Subsystem: One carbon pool by folate